A KEGG organism pathway
Organism: Rhizobium sp. SRDI969 (Prokaryotes > Bacteria > Alphaproteobacteria > Rhizobium)
The steps and any description are KEGG's general ones. This genome's genes are matched to them by orthology.
Only part of this genome's gene assignments is listed here.

Reactions
L-Methionine => S-Adenosyl-L-methionine. Orthophosphate + Diphosphate + S-Adenosyl-L-methionine <=> ATP + L-Methionine + H2O (R00177, EC 2.5.1.6). Catalysed by S-adenosylmethionine synthetase: metK (N2A41_00070).
4-Phospho-L-aspartate => L-Aspartate 4-semialdehyde. L-Aspartate 4-semialdehyde + Orthophosphate + NADP+ <=> 4-Phospho-L-aspartate + NADPH + H+ (R02291, EC 1.2.1.11). Catalysed by aspartate-semialdehyde dehydrogenase: N2A41_22095.
L-Serine <=> O-Acetyl-L-serine. L-Serine + Acetyl-CoA <=> O-Acetyl-L-serine + CoA (R00586, EC 2.3.1.30). Catalysed by serine O-acetyltransferase: cysE (N2A41_09045), cysE (N2A41_18680).
O-Succinyl-L-homoserine => L-Homocysteine. O-Succinyl-L-homoserine + Hydrogen sulfide <=> L-Homocysteine + Succinate (R01288, EC 2.5.1.-). Catalysed by O-succinylhomoserine sulfhydrylase: N2A41_00915.
3-Sulfino-L-alanine => 3-Sulfinylpyruvate. 3-Sulfino-L-alanine + 2-Oxoglutarate <=> 3-Sulfinylpyruvate + L-Glutamate (R02619, EC 2.6.1.1). Catalysed by aspartate aminotransferase: N2A41_14970.
Mercaptopyruvate => Pyruvate. Mercaptopyruvate + Thioredoxin <=> Hydrogen sulfide + Pyruvate + Thioredoxin disulfide (R03105, EC 2.8.1.2). Catalysed by thiosulfate/3-mercaptopyruvate sulfurtransferase: sseA (N2A41_08305).
L-Cysteine <=> Mercaptopyruvate. L-Cysteine + 2-Oxoglutarate <=> Mercaptopyruvate + Glutamate (R00896, EC 2.6.1.1). Catalysed by aspartate aminotransferase: N2A41_14970.
L-Cysteate <=> 3-Sulfopyruvate. L-Cysteate + 2-Oxoglutarate <=> 3-Sulfopyruvate + L-Glutamate (R02433, EC 2.6.1.1). Catalysed by aspartate aminotransferase: N2A41_14970.
(2R)-3-Sulfolactate <=> 3-Sulfopyruvate. (2R)-3-Sulfolactate + NAD+ <=> 3-Sulfopyruvate + NADH + H+ (R07136, EC 1.1.1.37). Catalysed by malate dehydrogenase: mdh (N2A41_20935).

The pathway described above: Cysteine and methionine metabolism - Rhizobium sp. SRDI969
KEGG pathway rhis00270
Class: Metabolism > Amino acid metabolism
